Methane metabolism in Escherichia coli BCE001 MS16
Subsystem of AGORA2 Escherichia coli BCE001 MS16, a genome-scale metabolic model of Escherichia coli BCE001 MS16, version 2.01. It holds 5 reactions and 10 genes.

1. 6-phospho-3-hexuloisomerase (6P3HXI), EC 5.3.1.27
   D-arabino-6-Phospho-hex-3-ulose <=> D-Fructose 6-phosphate  (cytosol)
   Genes: WP_001149592.1 or ECBCE001MS16_RS20005
   MetaNetX MNXR85335

2. alpha,beta-Dihydroxyethyl-TPP:formaldehyde glycolaldehydetransferase (FALDGAT)
   alpha,beta-Dihydroxyethyl-ThDP + formaldehyde <=> glycerone + H+ + Thiamine diphosphate  (cytosol)
   Genes: WP_000006806.1

3. D-Xylulose-5-phosphate:formaldehyde glycolaldehydetransferase (X5PGAT)
   formaldehyde + D-xylulose 5-phosphate(2-) <=> glycerone + Glyceraldehyde 3-phosphate  (cytosol)
   Genes: WP_000006806.1

4. formaldehyde dehydrogenase (FALDH2), EC 1.1.1, 1.1.1.284
   hydroxymethylglutathione + NAD+ <=> S-formylglutathionate(1-) + H+ + NADH  (cytosol)
   Genes: ECBCE001MS16_RS26250 or WP_000842102.1 or ECBCE001MS16_RS01065 or ECBCE001MS16_RS26080 or ECBCE001MS16_RS25025 or ECBCE001MS16_RS25015
   MetaNetX MNXR2062

5. S-(hydroxymethyl)glutathione:NADP+ oxidoreductase (SHMGTyOX), EC 1.1.1.284
   S-(hydroxymethyl)glutathione(1-) + NADP+ <=> S-formylglutathionate(1-) + H+ + NADPH  (cytosol)
   Genes: WP_000646142.1 or (WP_000842102.1 or ECBCE001MS16_RS26250 or ECBCE001MS16_RS25015 or ECBCE001MS16_RS25025 or ECBCE001MS16_RS26080 or ECBCE001MS16_RS01065)
   MetaNetX MNXR8605

Genes: WP_001149592.1, ECBCE001MS16_RS20005, WP_000006806.1, ECBCE001MS16_RS26250, WP_000842102.1, ECBCE001MS16_RS01065, ECBCE001MS16_RS26080, ECBCE001MS16_RS25025, ECBCE001MS16_RS25015, WP_000646142.1